One subsystem of Path2Models BMID000000141853, a genome-scale metabolic model of Salmonella enterica subsp. enterica serovar Typhimurium str. T000240: 6 reactions and 4 genes.
The model assigns no subsystems; reactions are grouped by the KEGG pathway of their KEGG reaction, so a group may be only a fragment of its pathway. Arrows are two-way because the pipeline did not curate directions.

1. R07771, EC 2.7.7.63
   AMP + a [lipoyl-carrier protein] N6-lipoyl-L-lysine <-> lipoyl-AMP(1-) + apoprotein  (intracellular)
   Genes: STMDT12_C47010

2. ATP:lipoate adenylyltransferase, EC 2.7.7.63
   H(+) + lipoate + ATP <-> diphosphate(3-) + lipoyl-AMP(1-)  (intracellular)
   Genes: STMDT12_C47010 or MetaCyc_GH9O_5743_MONOMER

3. lipoyl-[acp]:protein N6-lipoyltransferase, EC 2.3.1.181
   holo-[acyl-carrier protein] + a [lipoyl-carrier protein] N6-lipoyl-L-lysine <-> Lipoyl-[acp] + apoprotein  (intracellular)
   Genes: STMDT12_C06970

4. octanoyl-[acp]:sulfur sulfurtransferase, EC 2.8.1.8
   2 5'-deoxyadenosine + 2 L-methionine zwitterion + Lipoyl-[acp] <-> 2 S-adenosyl-L-methionine + 2 a sulfur acceptor + octanoyl-[acyl-carrier protein]  (intracellular)
   Genes: STMDT12_C06950

5. protein N6-(octanoyl)lysine:sulfur sulfurtransferase, EC 2.8.1.8
   2 5'-deoxyadenosine + 2 L-methionine zwitterion + a [lipoyl-carrier protein] N6-lipoyl-L-lysine <-> 2 S-adenosyl-L-methionine + Protein N6-(octanoyl)lysine + 2 a sulfur acceptor  (intracellular)
   Genes: STMDT12_C06950

6. octanoyl-[acp]:protein N6-octanoyltransferase, EC 2.3.1.181
   apoprotein + octanoyl-[acyl-carrier protein] <-> Protein N6-(octanoyl)lysine + holo-[acyl-carrier protein]  (intracellular)
   Genes: STMDT12_C06970

Genes: STMDT12_C06950, STMDT12_C06970, STMDT12_C47010, MetaCyc_GH9O_5743_MONOMER

Subsystem: Lipoic acid metabolism